One subsystem of EMBL GEMs Megasphaera micronuciformis F0359, a genome-scale metabolic model of Megasphaera micronuciformis F0359: 9 reactions and 1 gene.
The model file names no subsystems; reactions are grouped by the subsystem or pathway that their identifiers have in BiGG, VMH, KEGG or MetaCyc, so a group may be only a fragment of its pathway.

1. 2-oxobutanoate transport via diffusion (extracellular to periplasm)
   2-Oxobutanoate [extracellular space] <-> 2-Oxobutanoate [periplasm]
   Genes: WP_006940786.1

2. 3-methylbutanoic acid transport via diffusion (extracellular to periplasm)
   3-Methylbutanoic acid [extracellular space] <-> 3-Methylbutanoic acid [periplasm]
   Genes: WP_006940786.1

3. Arsenate transporter (extracellular to periplasm)
   Arsenate [extracellular space] <-> Arsenate [periplasm]
   Genes: WP_006940786.1

4. Benzoate transport via diffusion (extracellular to periplasm)
   Benzoate [extracellular space] <-> Benzoate [periplasm]
   Genes: WP_006940786.1

5. Fe-enterobactin transport via ton system (extracellular)
   Fe-enterobactin [extracellular space] + H+ [periplasm] -> H+ [cytosol] + Fe-enterobactin [periplasm]

6. Guanine transport via diffusion (extracellular to periplasm)
   Guanine [extracellular space] <-> Guanine [periplasm]
   Genes: WP_006940786.1

7. KDO(2)-lipid IV A transport via vector (periplasm to extracellular)
   KDO(2)-lipid IV(A) [periplasm] -> KDO(2)-lipid IV(A) [extracellular space]

8. Salmochelin S4 Fe III transport via ton system extracellular
   H+ [periplasm] + Salmochelin-S4-Fe-III [extracellular space] -> H+ [cytosol] + Salmochelin-S4-Fe-III [periplasm]

9. Toluene  outer membrane porin transport
   Toluene [extracellular space] <-> Toluene [periplasm]
   Genes: WP_006940786.1

Subsystem: Transport, Outer Membrane